AGORA2 Salmonella enterica subsp enterica serovar Agona str 43 E 09: CoA synthesis
Organism: Salmonella enterica subsp enterica serovar Agona str 43 E 09
13 reactions and 12 genes.

1. ATP:Pantothenate 4-Phosphotransferase, EC 2.7.1.33
   ATP + pantetheine ⇌ ADP + proton + Pantetheine 4-phosphate  (cytosol)
   Genes: 1265670.3.3573_7.peg

2. Phosphopantetheine Adenylyltransferase (Ec 2.7.7.3)
   ATP + proton + Pantetheine 4-phosphate → Dephospho-CoA + Diphosphate  (cytosol)
   Genes: 1265670.3.1629_15.peg

3. Dephospho Coenzyme A Kinase, EC 2.7.1.24
   ATP + Dephospho-CoA → ADP + Coenzyme A + proton  (cytosol)
   Genes: 1265670.3.1163_12.peg

4. 2 dehydropantoate formaldehyde lyase 3 methyl 2 oxobutanoate forming
   2-Dehydropantoate ⇌ 3-methyl-2-oxobutanoate + formaldehyde  (cytosol)
   Genes: SA43_RS28080

5. 3-methyl-2-oxobutanoate hydroxymethyltransferase, EC 2.1.2.11
   3-methyl-2-oxobutanoate + Water + 5,10-Methylenetetrahydrofolate → 2-Dehydropantoate + 5,6,7,8-Tetrahydrofolate  (cytosol)
   Genes: 1265670.3.4083.peg

6. 2-dehydropantoate 2-reductase, EC 1.1.1.169
   2-Dehydropantoate + proton + Nicotinamide adenine dinucleotide phosphate - reduced → Nicotinamide adenine dinucleotide phosphate + (R)-Pantoate  (cytosol)
   Genes: 1265670.3.2176.peg or 1265670.3.401.peg

7. pantothenate synthase, EC 6.3.2.1
   beta-alanine + ATP + (R)-Pantoate → AMP + proton + (R)-Pantothenate + Diphosphate  (cytosol)
   Genes: 1265670.3.4084.peg

8. Pantothenate Kinase, EC 2.7.1.33
   ATP + (R)-Pantothenate → D-4-Phosphopantothenate + ADP + proton  (cytosol)
   Genes: 1265670.3.3573_7.peg

9. Phosphopantothenate-Cysteine Ligase, EC 6.3.2.-, 6.3.2.5
   D-4-Phosphopantothenate + ATP + L-cysteine → N-((R)-4-Phosphopantothenoyl)-L-cysteine + AMP + proton + Diphosphate  (cytosol)
   Genes: SA43_RS14105

10. Phosphopantothenoylcysteine Decarboxylase, EC 4.1.1.36
   N-((R)-4-Phosphopantothenoyl)-L-cysteine + proton → Carbon dioxide + Pantetheine 4-phosphate  (cytosol)
   Genes: 1265670.3.1624.peg

11. (R)-4-Phosphopantothenate:L-Cysteine Ligase Ec:6.3.2.5
   D-4-Phosphopantothenate + CTP + L-cysteine → N-((R)-4-Phosphopantothenoyl)-L-cysteine + CMP + proton + Diphosphate  (cytosol)
   Genes: 1265670.3.1624.peg

12. acyl-carrier protein synthase, EC 2.7.8.7
   apoprotein + Coenzyme A → acyl carrier protein + proton + adenosine 3,5-bismonophosphate(4-)  (cytosol)
   Genes: SA43_RS16650

13. [acyl-carrier-protein] phosphodiesterase, EC 3.1.4.14
   acyl carrier protein + Water → apoprotein + proton + Pantetheine 4-phosphate  (cytosol)
   Genes: SA43_RS08515

Genes: SA43_RS28080, SA43_RS16650, SA43_RS08515, 1265670.3.1163_12.peg, 1265670.3.2176.peg, 1265670.3.401.peg, 1265670.3.4083.peg, 1265670.3.4084.peg, 1265670.3.3573_7.peg, 1265670.3.1624.peg, SA43_RS14105, 1265670.3.1629_15.peg